One subsystem of S29_minglc_871_04-11-2021 (andreas-wagner-uzh/community-assembly-2022), a genome-scale metabolic model of an organism or community that the file does not name: 5 reactions.
The model file names no subsystems; reactions are grouped by the subsystem or pathway that their identifiers have in BiGG, VMH, KEGG or MetaCyc, so a group may be only a fragment of its pathway.

1. Caffeoyl-CoA:quinate O-(hydroxycinnamoyl)transferase
   quin + Caffeoyl-CoA ⇌ CoA + Chlorogenate  (cytosol)

2. Sinapate:CoA ligase (AMP-forming)
   ATP + CoA + Sinapate → PPi + AMP + Sinapoyl-CoA  (cytosol)

3. trans-cinnamate,NADPH:oxygen oxidoreductase (4-hydroxylating)
   NADPH + O2 + H+ + Cinnamoyl-CoA → H2O + NADP + 4-Coumaroyl-CoA  (cytosol)

4. p-coumaroyl-CoA:quinate hydroxycinnamoyltransferase
   4-Coumaroyl-CoA + quin → CoA + p-Coumaroyl quinic acid  (cytosol)

5. 3,4-Dihydroxyphenylacetaldehyde:NADP+ oxidoreductase
   NADPH + H+ + Caffeoyl-CoA → NADP + CoA + Caffeyl aldehyde  (cytosol)

Subsystem: Phenylpropanoid biosynthesis